blankName (QuantitativeBiology/ai-hackathon-humangem): Alanine, aspartate and glutamate metabolism
Organism: Homo sapiens
41 reactions and 35 genes.

1. 2-(Nomega-L-arginino)succinate arginine-lyase (fumarate-forming) (MAR03813), EC 4.3.2.1
   arginine + fumarate ⇌ argininosuccinate  (cytosol)
   Genes: ASL
   Evidence: PMID 11092456, 12055339

2. (S)-1-pyrroline-5-carboxylate:NAD+ oxidoreductase (MAR03822), EC 1.5.1.12
   1-pyrroline-5-carboxylate + 2 H2O + NAD+ → glutamate + H+ + NADH  (mitochondria)
   Genes: ALDH4A1

3. L-glutamate:NAD+ oxidoreductase (deaminating) (MAR03802), EC 1.4.1.3
   AKG + 2 H+ + NADH + NH3 ⇌ glutamate + H2O + NAD+  (mitochondria)
   Genes: GLUD1 or GLUD2
   Evidence: PMID 11254391, 3377777

4. L-glutamate:NADP+ oxidoreductase (deaminating) (MAR03804), EC 1.4.1.3
   AKG + 2 H+ + NADPH + NH3 ⇌ glutamate + H2O + NADP+  (mitochondria)
   Genes: GLUD1 or GLUD2
   Evidence: PMID 11254391, 3377777

5. L-Aspartate:2-oxoglutarate aminotransferase (MAR03827), EC 2.6.1.1
   AKG + aspartate ⇌ glutamate + OAA  (mitochondria)
   Genes: GOT2
   Evidence: PMID 3207426, 7499788, 7719646

6. L-Alanine:2-oxoglutarate aminotransferase (MAR04109), EC 2.6.1.2
   AKG + alanine ⇌ glutamate + pyruvate  (mitochondria)
   Genes: GPT2
   Evidence: PMID 15663181, 2088925, 454616

7. 4-aminobutanoate:2-oxoglutarate aminotransferase (MAR04693), EC 2.6.1.19
   4-aminobutyrate + AKG ⇌ glutamate + succinate semialdehyde  (mitochondria)
   Genes: ABAT

8. succinate-semialdehyde:NADP+ oxidoreductase (MAR04287), EC 1.2.1.16
   H2O + NADP+ + succinate semialdehyde → 2 H+ + NADPH + succinate  (mitochondria)
   Genes: LDHA
   Evidence: PMID 4066712, 7814412

9. succinate-semialdehyde:NAD+ oxidoreductase (MAR04285), EC 1.2.1.24, 1.2.1.16
   H2O + NAD+ + succinate semialdehyde → 2 H+ + NADH + succinate  (mitochondria)
   Genes: ALDH5A1
   Evidence: PMID 3190233, 656447, 7616245, 7814412

10. Formation of 4-Hydroxy-Butyrate (MAR11565), EC 2.3.1.9
   H+ + NADH + succinate semialdehyde → NAD+ + 4-Hydroxy-Butyrate  (mitochondria)
   Evidence: PMID 9553943, 3126356

11. L-Glutamine:pyruvate aminotransferase (MAR04197), EC 2.6.1.15, 2.6.1.63
   glutamine + pyruvate → 2-oxoglutaramate + alanine  (mitochondria)
   Genes: AADAT or KYAT3
   Evidence: PMID 12850267, 1296212, 3003500, 4762917, 4797019, 4822504, 5059882

12. 2-oxoglutaramate amidohydrolase (MAR04115), EC 3.5.1.3
   2-oxoglutaramate + H2O → AKG + H+ + NH3  (mitochondria)
   Genes: NIT2
   Evidence: PMID 3003502, 319948, 4436326, 5114531, 894284

13. 3-sulfino-L-alanine:2-oxoglutarate aminotransferase (MAR03865), EC 2.6.1.1, 2.6.1.7
   3-sulfinoalanine + AKG + H+ → 3-sulfinylpyruvic acid + glutamate  (mitochondria)
   Genes: GOT2

14. L-tyrosine:2-oxoglutarate aminotransferase (MAR06780), EC 2.6.1.5, 2.6.1.57, 2.6.1.1
   AKG + tyrosine → 4-hydroxyphenylpyruvate + glutamate  (mitochondria)
   Genes: GOT2 or TAT

15. glutathione:NADP+ oxidoreductase (MAR03870), EC 1.8.1.7
   GSSG + H+ + NADPH → 2 GSH + NADP+  (mitochondria)
   Genes: GSR
   Evidence: PMID 10708558, 10781871, 1154381, 12821209, 237922, 3003504, 31912, 4380255, 6170346, 8981046, 9621574

16. Carbon-dioxide:ammonia ligase (ADP-forming,carbamate-phosphorylating) (MAR03873), EC 6.3.4.16
   2 ATP + CO2 + H2O + NH3 → 2 ADP + carbamoyl-phosphate + 2 H+ + Pi  (mitochondria)
   Genes: CPS1
   Evidence: PMID 15897806, 175068, 2893372, 3886433, 4347313, 7248316

17. MAR08654, EC 6.3.4.16
   2 ATP + HCO3- + NH3 → 2 ADP + carbamoyl-phosphate + H+ + Pi  (mitochondria)
   Genes: CPS1

18. L-glutamine amidohydrolase (MAR03892), EC 3.5.1.2, 3.5.1.38
   glutamine + H2O → glutamate + H+ + NH3  (mitochondria)
   Genes: GLS
   Evidence: PMID 11015561, 11130979, 17267261, 6704422

19. glutathione:NADP+ oxidoreductase (MAR04118), EC 1.8.1.7
   GSSG + H+ + NADPH → 2 GSH + NADP+  (cytosol)
   Genes: GSR
   Evidence: PMID 10708558, 10781871, 1154381, 12821209, 237922, 3003504, 31912, 4380255, 6170346, 8981046, 9621574

20. MAR06972, EC 2.3.2.4
   5-oxoproline + GSH ⇌ gamma-glutamylglutathione  (cytosol)
   Genes: GGCT
   Evidence: PMID 2570694, 6150932

21. MAR06968, EC 2.3.1.1
   CoA + H+ + N-acetyl-L-asparagine ⇌ acetyl-CoA + asparagine  (mitochondria)
   Genes: NAGS
   Evidence: PMID 12594532, 12459178

22. acetyl-CoA:L-aspartate N-acetyltransferase (MAR08626)
   acetyl-CoA + aspartate → CoA + H+ + N-acetyl-L-aspartate  (mitochondria)
   Genes: ASPNAT

23. L-asparagine amidohydrolase (MAR03862), EC 3.4.19.5
   asparagine + H2O → aspartate + H+ + NH3  (mitochondria)
   Genes: ASRGL1 or ASPG

24. MAR06969, EC 3.5.1.15
   H2O + N-acetyl-L-asparagine ⇌ acetate + asparagine  (cytosol)
   Genes: ASPA or ACY3
   Evidence: PMID 10837925, 8252036

25. L-asparagine amidohydrolase (MAR04172), EC 3.5.1.1, 3.5.1.38
   asparagine + H2O → aspartate + H+ + NH3  (cytosol)
   Genes: ASRGL1 or ASPG
   Evidence: PMID 4311065, 4894450

26. L-Citrulline:L-aspartate ligase (AMP-forming) (MAR03811), EC 6.3.4.5
   aspartate + ATP + citrulline → AMP + argininosuccinate + H+ + PPi  (cytosol)
   Genes: ASS1
   Evidence: PMID 12055339, 518841, 6194510, 650761, 652976, 7776957

27. L-Aspartate:2-oxoglutarate aminotransferase (MAR03829), EC 2.6.1.1
   AKG + aspartate ⇌ glutamate + OAA  (cytosol)
   Genes: GOT1 or GOT1L1
   Evidence: PMID 3207426, 7499788, 7719646

28. L-Glutamate:ammonia ligase (ADP-forming) (MAR03890), EC 6.3.1.2
   ATP + glutamate + NH3 → ADP + glutamine + Pi  (cytosol)
   Genes: GLUL
   Evidence: PMID 11080211, 1356223, 14583610, 16213501, 7595668, 8838581, 9053810

29. L-glutamine amidohydrolase (MAR09802), EC 3.5.1.2, 3.5.1.38
   glutamine + H2O → glutamate + H+ + NH3  (cytosol)
   Genes: GLS2
   Evidence: PMID 11015561, 11130979, 17267261, 6704422

30. L-Alanine:2-oxoglutarate aminotransferase (MAR03899), EC 2.6.1.2
   AKG + alanine ⇌ glutamate + pyruvate  (cytosol)
   Genes: GPT
   Evidence: PMID 15663181, 2088925, 454616

31. L-glutamate 1-carboxy-lyase (4-aminobutanoate-forming) (MAR04690), EC 4.1.1.15
   glutamate + H+ → 4-aminobutyrate + CO2  (cytosol)
   Genes: GAD1 or GAD2

32. MAR06970, EC 2.6.1.2
   (S)-2-aminobutanoate + AKG ⇌ 2-oxobutyrate + glutamate  (cytosol)
   Genes: GPT
   Evidence: PMID 6820415

33. L-Glutamine:pyruvate aminotransferase (MAR04196), EC 2.6.1.15, 2.6.1.63
   glutamine + pyruvate → 2-oxoglutaramate + alanine  (cytosol)
   Genes: KYAT1
   Evidence: PMID 12850267, 1296212, 3003500, 4762917, 4797019, 4822504, 5059882

34. 2-oxoglutaramate amidohydrolase (MAR04114), EC 3.5.1.3
   2-oxoglutaramate + H2O → AKG + H+ + NH3  (cytosol)
   Genes: NIT2
   Evidence: PMID 3003502, 319948, 4436326, 5114531, 894284

35. alanine racemase (MAR07642)
   D-alanine ⇌ alanine  (cytosol)

36. L-aspartate:L-glutamine amido-ligase (AMP-forming) (MAR03903), EC 6.3.5.4
   aspartate + ATP + glutamine + H2O → AMP + asparagine + glutamate + H+ + PPi  (cytosol)
   Genes: ASNS
   Evidence: PMID 4216348

37. D-Aspartate:oxygen oxidoreductase (deaminating) (MAR07641), EC 1.4.3.1
   D-aspartate + FAD + H2O → FADH2 + H+ + NH3 + OAA  (peroxisome)
   Genes: DDO

38. N-Acetyl-L-aspartate amidohydrolase (MAR08628), EC 3.5.1.15
   H2O + N-acetyl-L-aspartate → acetate + aspartate  (cytosol)
   Genes: ASPA or ACY3

39. MAR20071, EC 4.3.2.8
   epsilon-(gamma-L-Glutamyl)-L-lysine → 5-oxoproline + lysine  (cytosol)
   Genes: GGACT

40. MAR06971, EC 2.3.2.4
   (S)-2-aminobutanoate + 5-oxoproline ⇌ gamma-L-glutamyl-L-alpha-aminobutyrate  (cytosol)
   Genes: GGCT
   Evidence: PMID 2570694, 6150932

41. MAR20072, EC 4.3.2.8
   epsilon-(gamma-L-Glutamyl)-L-lysine → lysine + 5-oxoproline  (nucleus)
   Genes: GGACT